Purine synthesis in Escherichia coli HM46
Subsystem of AGORA2 Escherichia coli HM46, a genome-scale metabolic model of Escherichia coli HM46, version 2.01. It holds 13 reactions and 14 genes.

1. adenylsuccinate lyase, EC 4.3.2.2
   N6-(1,2-Dicarboxyethyl)-AMP <=> AMP + Fumarate  (cytosol)
   Genes: (WP_000423742.1 or HM46_RS08215) or (WP_000423742.1 or HM46_RS08215)
   Rhea 16856; KEGG R01083; MetaNetX MNXR95493

2. adenylosuccinate lyase, EC 4.3.2.2
   (S)-2-[5-Amino-1-(5-phospho-D-ribosyl)imidazole-4-carboxamido]succinate <=> 5-Amino-1-(5-Phospho-D-ribosyl)imidazole-4-carboxamide + Fumarate  (cytosol)
   Genes: (HM46_RS08215 or WP_000423742.1) or (WP_000423742.1 or HM46_RS08215)
   MetaNetX MNXR95494

3. Phosphoribosylaminoimidazolecarboxamide Formyltransferase, EC 2.1.2.3
   10-Formyltetrahydrofolate + 5-Amino-1-(5-Phospho-D-ribosyl)imidazole-4-carboxamide <=> 5-Formamido-1-(5-phospho-D-ribosyl)imidazole-4-carboxamide + 5,6,7,8-Tetrahydrofolate  (cytosol)
   Genes: 1308982.3.4636_12.peg
   Rhea 22195; KEGG R04560; MetaNetX MNXR95639

4. IMP Cyclohydrolase, EC 2.1.2.3, 3.5.4.10
   H2O + IMP <=> 5-Formamido-1-(5-phospho-D-ribosyl)imidazole-4-carboxamide  (cytosol)
   Genes: 1308982.3.4636_12.peg
   Rhea 18448; KEGG R01127; MetaNetX MNXR100783

5. Glutamine Phosphoribosyldiphosphate Amidotransferase, EC 2.4.2.14
   L-glutamine + H2O + 5-Phospho-alpha-D-ribose 1-diphosphate => L-glutamate + Diphosphate + 5-Phospho-beta-D-ribosylamine  (cytosol)
   Genes: 1308982.3.3622.peg
   Rhea 14908; KEGG R01072; MetaNetX MNXR100287

6. phosphoribosylglycinamide synthetase, EC 6.3.4.13
   ATP + Glycine + 5-Phospho-beta-D-ribosylamine => ADP + N1-(5-Phospho-D-ribosyl)glycinamide + H+ + phosphate  (cytosol)
   Genes: 1308982.3.4637.peg
   MetaNetX MNXR69784

7. phosphoribosylglycinamide formyltransferase, irreversible, EC 2.1.2.2
   10-Formyltetrahydrofolate + N1-(5-Phospho-D-ribosyl)glycinamide => N2-Formyl-N1-(5-phospho-D-ribosyl)glycinamide + H+ + 5,6,7,8-Tetrahydrofolate  (cytosol)
   Genes: 1308982.3.2355_3.peg or 1308982.3.3117_4.peg
   MetaNetX MNXR2551

8. Phosphoribosylformylglycinamidine Synthase, EC 6.3.5.3
   ATP + N2-Formyl-N1-(5-phospho-D-ribosyl)glycinamide + L-glutamine + H2O => ADP + 2-(Formamido)-N1-(5-phospho-D-ribosyl)acetamidine + L-glutamate + H+ + phosphate  (cytosol)
   Genes: 1308982.3.4166_5_6.peg or 1308982.3.4166_5_6.peg
   MetaNetX MNXR103165

9. phosphoribosylaminoimidazole synthase, EC 6.3.3.1
   ATP + 2-(Formamido)-N1-(5-phospho-D-ribosyl)acetamidine => ADP + 5-amino-1-(5-phospho-D-ribosyl)imidazole + 2 H+ + phosphate  (cytosol)
   Genes: 1308982.3.2356_8.peg
   MetaNetX MNXR103157

10. Phosphoribosylaminoimidazole carboxylase, EC 4.1.1.21
   5-amino-1-(5-phospho-D-ribosyl)imidazole + ATP + Bicarbonate => 5-amino-1-(5-phospho-D-ribosyl)imidazole-4-carboxylate + ADP + H+ + phosphate  (cytosol)
   Genes: 1308982.3.3259_9.peg
   MetaNetX MNXR79878

11. phosphoribosylaminoimidazolesuccinocarboxamide synthase, EC 6.3.2.6
   5-amino-1-(5-phospho-D-ribosyl)imidazole-4-carboxylate + L-aspartate + ATP => (S)-2-[5-Amino-1-(5-phospho-D-ribosyl)imidazole-4-carboxamido]succinate + ADP + H+ + phosphate  (cytosol)
   Genes: 1308982.3.2380_10.peg
   MetaNetX MNXR103158

12. GAR transformylase-T, EC 2.1.2.-
   ATP + Formate + N1-(5-Phospho-D-ribosyl)glycinamide => ADP + N2-Formyl-N1-(5-phospho-D-ribosyl)glycinamide + H+ + phosphate  (cytosol)
   Genes: HM46_RS15760 or WP_000173460.1
   MetaNetX MNXR2552

13. Insosine Kinase, EC 2.7.1.73
   ATP + Inosine => ADP + H+ + IMP  (cytosol)
   Genes: HM46_RS07220
   Rhea 21143; KEGG R01131; MetaNetX MNXR100845

Genes: WP_000423742.1, HM46_RS08215, 1308982.3.4636_12.peg, 1308982.3.3259_9.peg, 1308982.3.2355_3.peg, 1308982.3.3117_4.peg, HM46_RS15760, WP_000173460.1, 1308982.3.3622.peg, HM46_RS07220, 1308982.3.4637.peg, 1308982.3.2356_8.peg, 1308982.3.2380_10.peg, 1308982.3.4166_5_6.peg